One subsystem of KBase model GCF_000014805.1, a genome-scale metabolic model of Aeromonas hydrophila subsp. hydrophila ATCC 7966: 18 reactions and 18 genes.
The model file names no subsystems; reactions are grouped by the subsystem or pathway that their identifiers have in BiGG, VMH, KEGG or MetaCyc, so a group may be only a fragment of its pathway.

reaction | equation | compartment | EC | gene rule | PMID
L-Tyrosine:2-oxoglutarate aminotransferase | 2-Oxoglutarate + L-Tyrosine ⇌ L-Glutamate + p-hydroxyphenylpyruvate | cytosol | 2.6.1.1, 2.6.1.5, 2.6.1.57 | AHA_RS14070 or (AHA_RS03140 and AHA_RS14070) or hisC | -
4-Hydroxyphenylpyruvate:oxygen oxidoreductase (hydroxylating,decarboxylating) | O2 + p-hydroxyphenylpyruvate ⇌ CO2 + Homogentisate | cytosol | 1.13.11.27 | hppD | -
chorismate pyruvate-lyase (4-hydroxybenzoate-forming) | Chorismate → Pyruvate + 4-Hydroxybenzoate | cytosol | 4.1.3.40 | AHA_RS00895 | -
solanesyl-diphosphate:4-hydroxybenzoate nonaprenyltransferase | 4-Hydroxybenzoate + Solanesyl diphosphate ⇌ PPi + H+ + Nonaprenyl-4-hydroxybenzoate | cytosol | 2.5.1.39 | ubiA | -
all-trans-octaprenyl-diphosphate:4-hydroxybenzoate 3-octaprenyltransferase | 4-Hydroxybenzoate + Farnesylfarnesylgeraniol → PPi + H+ + 3-Octaprenyl-4-hydroxybenzoate | cytosol | 2.5.1.-, 2.5.1.39 | ubiA | -
3-octaprenyl-4-hydroxybenzoate carboxy-lyase | H+ + 3-Octaprenyl-4-hydroxybenzoate → CO2 + 2-Octaprenylphenol | cytosol | 4.1.1.- | ubiD or AHA_RS17930 | -
rxn03394 | NADPH + O2 + H+ + 2-Octaprenylphenol → H2O + NADP + 2-Octaprenyl-6-hydroxyphenol | cytosol | 1.14.13.- | ubiB | -
S-adenosyl-L-methionine:3-(all-trans-octaprenyl)benzene-1,2-diol 2-O-methyltransferase | S-Adenosyl-L-methionine + 2-Octaprenyl-6-hydroxyphenol ⇌ S-Adenosyl-homocysteine + H+ + 2-Octaprenyl-6-methoxyphenol | cytosol | 2.1.1.222 | ubiG | -
3-demethylubiquinone-9 3-o-methyltransferase | S-Adenosyl-L-methionine + 2-Octaprenyl-3-methyl-5-hydroxy-6-methoxy-1,4-benzoquinone ⇌ S-Adenosyl-homocysteine + H+ + Ubiquinone-8 | cytosol | 2.1.1.64 | ubiG | -
Chorismate hydroxymutase | Chorismate ⇌ Isochorismate | cytosol | 5.4.4.2, 5.4.99.6 | AHA_RS02660 or amoC or AHA_RS02660 | -
2-succinyl-5-enolpyruvyl-6-hydroxy-3-cyclohexene-1-carboxylate synthase | 2-Oxoglutarate + H+ + Isochorismate → CO2 + 2-Succinyl-5-enolpyruvyl-6-hydroxy-3-cyclohexene-1-carboxylate | cytosol | 2.2.1.9 | menD | -
2-succinyl-6-hydroxy-2,4-cyclohexadiene-1-carboxylate synthase | 2-Succinyl-5-enolpyruvyl-6-hydroxy-3-cyclohexene-1-carboxylate → Pyruvate + SHCHC | cytosol | 4.2.99.20 | menH | -
(1R,6R)-6-hydroxy-2-succinylcyclohexa-2,4-diene-1-carboxylate hydrolyase (2-succinylbenzoate-forming) | SHCHC → H2O + Succinylbenzoate | cytosol | 4.2.1.113 | menC | -
O-Succinylbenzoate:CoA ligase (AMP-forming) | ATP + CoA + Succinylbenzoate → PPi + AMP + H+ + Succinylbenzoyl-CoA | cytosol | 6.2.1.26 | AHA_RS02635 | -
O-Succinylbenzoyl-CoA 1,4-dihydroxy-2-naphthoate-lyase | Succinylbenzoyl-CoA → CoA + 1-4-Dihydroxy-2-naphthoate | cytosol | 4.1.3.36 | menB | -
4-(2-carboxyphenyl)-4-oxobutanoyl-CoA dehydratase (cyclizing) | H+ + Succinylbenzoyl-CoA → H2O + 1,4-Dihydroxy-2-naphthoyl-CoA | cytosol | 4.1.3.36 | menB | -
rxn03397_c0 | S-Adenosyl-L-methionine + 2-Octaprenyl-6-methoxy-1,4-benzoquinone → S-Adenosyl-homocysteine + H+ + 2-Octaprenyl-3-methyl-6-methoxy-1,4-benzoquinone | cytosol | 2.1.1.201 | - | -
2-Octaprenyl-3-methyl-6-methoxy-1,4-benzoquinone ,NADPH2:oxygen oxidoreductase | NADPH + O2 + H+ + 2-Octaprenyl-3-methyl-6-methoxy-1,4-benzoquinone → H2O + NADP + 2-Octaprenyl-3-methyl-5-hydroxy-6-methoxy-1,4-benzoquinone | cytosol | 1.14.13.- | AHA_RS16395 | -

Subsystem: Ubiquinone and other terpenoid-quinone biosynthesis